ubiquinol-8 biosynthesis (eukaryotic) in Bacteroides sp. D1
Subsystem of 556258.0 (lanl/friendlyNets), a genome-scale metabolic model of Bacteroides sp. D1. It holds 3 reactions.
The model file names no subsystems; reactions are grouped by the subsystem or pathway that their identifiers have in BiGG, VMH, KEGG or MetaCyc, so a group may be only a fragment of its pathway.

1. RXN-9277 (rxn25474_c0), EC 1.14.13.-
   NADPH + O2 + H+ + 3-Octaprenyl-4-hydroxybenzoate → 3,4-dihydroxy-5-all-trans-octaprenylbenzoate + H2O + NADP  (cytosol)

2. 3-octaprenyl-4,5-dihydroxybenzoate methyltransferase (rxn22114_c0), EC 2.1.1.114
   S-Adenosyl-L-methionine + 3,4-dihydroxy-5-all-trans-octaprenylbenzoate → S-Adenosyl-homocysteine + H+ + 3-(3,7,11,15,19,23-octamethyltetracosa-2,6,10,14,18,22-hexaenyl) -4-hydroxy-5-methoxy-benzoic acid  (cytosol)

3. RXN-9283 (rxn25479_c0), EC 4.1.1.-
   3-(3,7,11,15,19,23-octamethyltetracosa-2,6,10,14,18,22-hexaenyl) -4-hydroxy-5-methoxy-benzoic acid + H+ → CO2 + 2-Octaprenyl-6-methoxyphenol  (cytosol)